A KEGG organism pathway
Organism: Alteromonas marina (Prokaryotes > Bacteria > other Gammaproteobacteria > Alteromonas)
The steps and any description are KEGG's general ones. This genome's genes are matched to them by orthology.
Only part of this genome's gene assignments is listed here. (part 3 of 3)

Further reactions
* Phosphatidylcholine <=> (9Z,12Z,15Z)-Octadecatrienoic acid. Phosphatidylcholine + H2O <=> 1-Acyl-sn-glycero-3-phosphocholine + (9Z,12Z,15Z)-Octadecatrienoic acid (R07859, EC 3.1.1.4). Catalysed by phospholipase A1/A2: ACI7YQ_13040; TAG lipase / steryl ester hydrolase / phospholipase A2 / LPA acyltransferase: ACI7YQ_12155.
* Phosphatidylcholine <=> (9Z,12Z,15Z)-Octadecatrienoic acid. Phosphatidylcholine + H2O <=> 2-Acyl-sn-glycero-3-phosphocholine + (9Z,12Z,15Z)-Octadecatrienoic acid (R07860, EC 3.1.1.32). Catalysed by phospholipase A1/A2: ACI7YQ_13040.
* ADP <=> ATP. ATP + NDP <=> ADP + Nucleoside triphosphate (R00331, EC 2.7.4.6). Catalysed by nucleoside-diphosphate kinase: ndk (ACI7YQ_13120).
* L-Glutamate 5-semialdehyde <=> L-Glutamyl 5-phosphate. L-Glutamate 5-semialdehyde + Orthophosphate + NADP+ <=> L-Glutamyl 5-phosphate + NADPH + H+ (R03313, EC 1.2.1.41). Catalysed by glutamate-5-semialdehyde dehydrogenase: ACI7YQ_08920.
* N-Acetyl-L-glutamate 5-semialdehyde <=> N-Acetyl-L-glutamate 5-phosphate. N-Acetyl-L-glutamate 5-semialdehyde + Orthophosphate + NADP+ <=> N-Acetyl-L-glutamate 5-phosphate + NADPH + H+ (R03443, EC 1.2.1.38). Catalysed by N-acetyl-gamma-glutamyl-phosphate reductase: argC (ACI7YQ_02030).
* sn-Glycerol 3-phosphate <=> Glycerone phosphate. sn-Glycerol 3-phosphate + NAD+ <=> Glycerone phosphate + NADH + H+ (R00842, EC 1.1.1.94). Catalysed by glycerol-3-phosphate dehydrogenase (NAD(P)+): gpsA (ACI7YQ_02065).
* sn-Glycerol 3-phosphate <=> Glycerone phosphate. sn-Glycerol 3-phosphate + NADP+ <=> Glycerone phosphate + NADPH + H+ (R00844, EC 1.1.1.94). Catalysed by glycerol-3-phosphate dehydrogenase (NAD(P)+): gpsA.
* sn-Glycerol 3-phosphate <=> Glycerone phosphate. sn-Glycerol 3-phosphate + FAD <=> Glycerone phosphate + FADH2 (R00848, EC 1.1.5.3). Catalysed by glycerol-3-phosphate dehydrogenase: glpD (ACI7YQ_01175).
* sn-Glycerol 3-phosphate <=> 1-Acyl-sn-glycerol 3-phosphate. sn-Glycerol 3-phosphate + Acyl-CoA <=> 1-Acyl-sn-glycerol 3-phosphate + CoA (R00851, EC 2.3.1.15). Catalysed by glycerol-3-phosphate O-acyltransferase: plsB (ACI7YQ_19045).
* sn-Glycerol 3-phosphate <=> 1-Acyl-sn-glycerol 3-phosphate. Acyl phosphate + sn-Glycerol 3-phosphate <=> 1-Acyl-sn-glycerol 3-phosphate + Orthophosphate (R12241, EC 2.3.1.275). Catalysed by acyl phosphate:glycerol-3-phosphate acyltransferase: plsY (ACI7YQ_03110).
* D-Ribulose 5-phosphate <=> D-Xylulose 5-phosphate (R01529, EC 5.1.3.1). Catalysed by ribulose-phosphate 3-epimerase: rpe (ACI7YQ_01905).
* 2-Polyprenyl-6-methoxyphenol <=> 2-Polyprenyl-6-methoxy-1,4-benzoquinone. 2-Polyprenyl-6-methoxyphenol + Oxygen <=> 2-Polyprenyl-6-methoxy-1,4-benzoquinone + H2O (R08773, EC 1.14.13.-). Catalysed by 2-octaprenyl-6-methoxyphenol hydroxylase: ACI7YQ_14300.
* 2-Polyprenyl-6-methoxy-1,4-benzoquinone <=> 2-Polyprenyl-3-methyl-6-methoxy-1,4-benzoquinone. 2-Polyprenyl-6-methoxy-1,4-benzoquinone + S-Adenosyl-L-methionine <=> 2-Polyprenyl-3-methyl-6-methoxy-1,4-benzoquinone + S-Adenosyl-L-homocysteine (R08774). Catalysed by demethylmenaquinone methyltransferase / 2-methoxy-6-polyprenyl-1,4-benzoquinol methylase: ubiE.
* 2-Polyprenyl-3-methyl-6-methoxy-1,4-benzoquinone <=> 2-Polyprenyl-3-methyl-5-hydroxy-6-methoxy-1,4-benzoquinone. 2-Polyprenyl-3-methyl-6-methoxy-1,4-benzoquinone + Reduced acceptor + Oxygen <=> 2-Polyprenyl-3-methyl-5-hydroxy-6-methoxy-1,4-benzoquinone + Acceptor + H2O (R08775, EC 1.14.13.-). Catalysed by 3-demethoxyubiquinol 3-hydroxylase: ACI7YQ_06895; 3-demethoxyubiquinol 3-hydroxylase: ACI7YQ_08355.
* D-Fructose 6-phosphate <=> D-Fructose 1,6-bisphosphate. ATP + D-Fructose 6-phosphate <=> ADP + D-Fructose 1,6-bisphosphate (R00756, EC 2.7.1.11). Catalysed by 6-phosphofructokinase 1: ACI7YQ_09485.
* D-Fructose 1,6-bisphosphate <=> Glycerone phosphate + D-Glyceraldehyde 3-phosphate (R01068, EC 4.1.2.13). Catalysed by fructose-bisphosphate aldolase, class I: ACI7YQ_03805.
* D-Glyceraldehyde 3-phosphate <=> Glycerone phosphate (R01015, EC 5.3.1.1). Catalysed by triosephosphate isomerase (TIM): tpiA (ACI7YQ_08845).
* D-Glyceraldehyde 3-phosphate <=> 3-Phospho-D-glyceroyl phosphate. D-Glyceraldehyde 3-phosphate + Orthophosphate + NAD+ <=> 3-Phospho-D-glyceroyl phosphate + NADH + H+ (R01061, EC 1.2.1.12). Catalysed by glyceraldehyde 3-phosphate dehydrogenase (phosphorylating): ACI7YQ_11500, gap (ACI7YQ_11535).
* D-Glyceraldehyde 3-phosphate + D-Fructose 6-phosphate <=> D-Erythrose 4-phosphate + D-Xylulose 5-phosphate. D-Fructose 6-phosphate + D-Glyceraldehyde 3-phosphate <=> D-Erythrose 4-phosphate + D-Xylulose 5-phosphate (R01067, EC 2.2.1.1). Catalysed by transketolase: tkt (ACI7YQ_03790).
* D-Glyceraldehyde 3-phosphate + Sedoheptulose 7-phosphate <=> D-Xylulose 5-phosphate + D-Ribose 5-phosphate. Sedoheptulose 7-phosphate + D-Glyceraldehyde 3-phosphate <=> D-Ribose 5-phosphate + D-Xylulose 5-phosphate (R01641, EC 2.2.1.1). Catalysed by transketolase: tkt.
* D-Ribose 5-phosphate <=> 5-Phospho-alpha-D-ribose 1-diphosphate. ATP + D-Ribose 5-phosphate <=> AMP + 5-Phospho-alpha-D-ribose 1-diphosphate (R01049, EC 2.7.6.1). Catalysed by ribose-phosphate pyrophosphokinase: ACI7YQ_07050.
* D-Ribose 5-phosphate <=> D-Ribulose 5-phosphate (R01056, EC 5.3.1.6). Catalysed by ribose 5-phosphate isomerase A: rpiA (ACI7YQ_14340).
* D-Glyceraldehyde 3-phosphate + Sedoheptulose 7-phosphate <=> D-Erythrose 4-phosphate + D-Fructose 6-phosphate. Sedoheptulose 7-phosphate + D-Glyceraldehyde 3-phosphate <=> D-Erythrose 4-phosphate + D-Fructose 6-phosphate (R08575, EC 2.2.1.2). Catalysed by transaldolase: tal (ACI7YQ_14790).
* D-Fructose 6-phosphate <=> D-Fructose 1,6-bisphosphate. D-Fructose 1,6-bisphosphate + H2O <=> D-Fructose 6-phosphate + Orthophosphate (R00762, EC 3.1.3.11). Catalysed by fructose-1,6-bisphosphatase I: ACI7YQ_01035.
* 2-Oxoadipate <=> Glutaryl-CoA. 2-Oxoadipate + CoA + NAD+ <=> Glutaryl-CoA + CO2 + NADH + H+ (R01933, EC 1.2.1.-). Catalysed by dihydrolipoyl dehydrogenase: lpdA; 2-oxoglutarate dehydrogenase E2 component (dihydrolipoamide succinyltransferase): odhB.
* Indole <=> L-Tryptophan. L-Serine + Indole <=> L-Tryptophan + H2O (R00674, EC 4.2.1.20). Catalysed by tryptophan synthase alpha chain: trpA; tryptophan synthase beta chain: trpB.
* L-Arginine <=> Agmatine. L-Arginine <=> Agmatine + CO2 (R00566, EC 4.1.1.19). Catalysed by arginine decarboxylase: speA (ACI7YQ_18450).
* Agmatine <=> N-Carbamoylputrescine. Agmatine + H2O <=> N-Carbamoylputrescine + Ammonia (R01416, EC 3.5.3.12). Catalysed by agmatine deiminase: ACI7YQ_17670.
* Agmatine <=> N1-[(S)-3-amino-3-carboxypropyl]agmatine. N1-[(S)-3-amino-3-carboxypropyl]agmatine + NADP+ + H2O <=> Agmatine + L-Aspartate 4-semialdehyde + NADPH + H+ (R13291, EC 1.5.1.55). Catalysed by carboxyaminopropylagmatine dehydrogenase: ACI7YQ_14930.
* N1-[(S)-3-amino-3-carboxypropyl]agmatine <=> N1-(3-Aminopropyl)agmatine. N1-[(S)-3-amino-3-carboxypropyl]agmatine <=> N1-(3-Aminopropyl)agmatine + CO2 (R13284, EC 4.1.1.127). Catalysed by carboxyaminopropylagmatine decarboxylase: nspC (ACI7YQ_14935).
* Prephenate <=> 3-(4-Hydroxyphenyl)pyruvate. Prephenate + NAD+ <=> 3-(4-Hydroxyphenyl)pyruvate + CO2 + NADH + H+ (R01728, EC 1.3.1.12). Catalysed by chorismate mutase / prephenate dehydrogenase: tyrA.
* Isocitrate <=> 2-Oxoglutarate. Isocitrate + NAD+ <=> 2-Oxoglutarate + CO2 + NADH + H+ (R00709, EC 1.1.1.41). Catalysed by isocitrate dehydrogenase (NAD+): ACI7YQ_04430.
* Isocitrate <=> Oxalosuccinate. Isocitrate + NADP+ <=> Oxalosuccinate + NADPH + H+ (R01899, EC 1.1.1.42). Catalysed by isocitrate dehydrogenase: ACI7YQ_08655.
* Oxalosuccinate <=> 2-Oxoglutarate. Oxalosuccinate <=> 2-Oxoglutarate + CO2 (R00268, EC 1.1.1.42). Catalysed by isocitrate dehydrogenase: ACI7YQ_08655.
* (S)-Malate <=> Fumarate. (S)-Malate <=> Fumarate + H2O (R01082, EC 4.2.1.2). Catalysed by fumarate hydratase, class I: ACI7YQ_09580; fumarate hydratase, class II: ACI7YQ_15250.
* D-Glucose 1-phosphate <=> alpha-D-Glucose 6-phosphate (R00959, EC 5.4.2.2). Catalysed by phosphoglucomutase: pgm (ACI7YQ_07165).
* alpha-D-Glucose 6-phosphate <=> beta-D-Glucose 6-phosphate (R02739, EC 5.1.3.15, 5.3.1.9). Catalysed by glucose-6-phosphate 1-epimerase: ACI7YQ_11540; glucose-6-phosphate isomerase: pgi (ACI7YQ_14795).
* beta-D-Glucose 6-phosphate <=> D-Glucono-1,5-lactone 6-phosphate. beta-D-Glucose 6-phosphate + NADP+ <=> D-Glucono-1,5-lactone 6-phosphate + NADPH + H+ (R02736, EC 1.1.1.363, 1.1.1.49). Catalysed by glucose-6-phosphate 1-dehydrogenase: zwf (ACI7YQ_11565).
* D-Glucono-1,5-lactone 6-phosphate <=> 6-Phospho-D-gluconate. D-Glucono-1,5-lactone 6-phosphate + H2O <=> 6-Phospho-D-gluconate (R02035, EC 3.1.1.31). Catalysed by 6-phosphogluconolactonase: pgl (ACI7YQ_11560).
* 6-Phospho-D-gluconate <=> D-Ribulose 5-phosphate. 6-Phospho-D-gluconate + NADP+ <=> D-Ribulose 5-phosphate + CO2 + NADPH + H+ (R01528, EC 1.1.1.44). Catalysed by 6-phosphogluconate dehydrogenase: gndA (ACI7YQ_11515).
* 6-Phospho-D-gluconate <=> D-Ribulose 5-phosphate. 6-Phospho-D-gluconate + NAD+ <=> D-Ribulose 5-phosphate + CO2 + NADH + H+ (R10221, EC 1.1.1.343). Catalysed by 6-phosphogluconate dehydrogenase: gndA.
* beta-D-Glucose 6-phosphate <=> D-Glucono-1,5-lactone 6-phosphate. beta-D-Glucose 6-phosphate + NAD+ <=> D-Glucono-1,5-lactone 6-phosphate + NADH + H+ (R10907, EC 1.1.1.363). Catalysed by glucose-6-phosphate 1-dehydrogenase: zwf.
* alpha-D-Glucose 6-phosphate <=> beta-D-Fructose 6-phosphate (R02740, EC 5.3.1.9). Catalysed by glucose-6-phosphate isomerase: pgi.
* alpha-D-Glucose 6-phosphate <=> D-Fructose 6-phosphate (R13199, EC 5.3.1.9). Catalysed by glucose-6-phosphate isomerase: pgi.
* D-Glucose 1-phosphate <=> D-Glucose 6-phosphate (R08639, EC 5.4.2.2). Catalysed by phosphoglucomutase: pgm.
* D-Glucose 6-phosphate <=> D-Glucose. ATP + D-Glucose <=> ADP + D-Glucose 6-phosphate (R00299, EC 2.7.1.2). Catalysed by glucokinase: ACI7YQ_11550.
* D-Glucose 6-phosphate <=> D-Fructose 6-phosphate (R00771, EC 5.3.1.9). Catalysed by glucose-6-phosphate isomerase: pgi.
* 1D-myo-Inositol 3-phosphate <=> myo-Inositol. 1D-myo-Inositol 3-phosphate + H2O <=> myo-Inositol + Orthophosphate (R01187, EC 3.1.3.25). Catalysed by myo-inositol-1(or 4)-monophosphatase: suhB (ACI7YQ_13210).
* Starch <=> D-Glucose 1-phosphate. Starch + Orthophosphate <=> Amylose + D-Glucose 1-phosphate (R02111, EC 2.4.1.1). Catalysed by glycogen phosphorylase: ACI7YQ_07170; 4-alpha-glucanotransferase: malQ (ACI7YQ_11530); pullulanase: ACI7YQ_09305.
* L-Homoserine <=> O-Succinyl-L-homoserine. Succinyl-CoA + L-Homoserine <=> CoA + O-Succinyl-L-homoserine (R01777, EC 2.3.1.46). Catalysed by homoserine O-acetyltransferase/O-succinyltransferase: ACI7YQ_06740; homoserine O-succinyltransferase/O-acetyltransferase: metA (ACI7YQ_05120).
* Succinate <=> Succinyl-CoA. ATP + Succinate + CoA <=> ADP + Orthophosphate + Succinyl-CoA (R00405, EC 6.2.1.5). Catalysed by succinyl-CoA synthetase alpha subunit: sucD (ACI7YQ_09270); succinyl-CoA synthetase beta subunit: sucC (ACI7YQ_09265).
* Succinate <=> Fumarate. Quinone + Succinate <=> Hydroquinone + Fumarate (R02164, EC 1.3.5.1). Catalysed by succinate dehydrogenase flavoprotein subunit: sdhA (ACI7YQ_09245); succinate dehydrogenase iron-sulfur subunit: ACI7YQ_09250; succinate dehydrogenase cytochrome b subunit: sdhC (ACI7YQ_09235); succinate dehydrogenase membrane anchor subunit: sdhD (ACI7YQ_09240).
* L-Threonine <=> 2-Oxobutanoate. L-Threonine <=> 2-Oxobutanoate + Ammonia (R00996, EC 4.3.1.19). Catalysed by threonine dehydratase: ACI7YQ_16160, ilvA.
* Penicillin <=> 6-Aminopenicillanate. Penicillin + H2O <=> Carboxylate + 6-Aminopenicillanate (R02170, EC 3.5.1.11). Catalysed by penicillin G amidase: ACI7YQ_07655.
* Fe-coproporphyrin III <=> Coproporphyrin III. Fe-coproporphyrin III + 2 H+ <=> Coproporphyrin III + Fe2+ (R11329, EC 4.99.1.9). Catalysed by protoporphyrin/coproporphyrin ferrochelatase: hemH.
* Aminofructose 6-phosphate <=> Iminoerythrose 4-phosphate. Aminofructose 6-phosphate + D-Ribose 5-phosphate <=> Iminoerythrose 4-phosphate + Sedoheptulose 7-phosphate (R06590, EC 2.2.1.1). Catalysed by transketolase: tkt.
* AMP <=> ADP. ATP + AMP <=> 2 ADP (R00127, EC 2.7.4.3). Catalysed by adenylate kinase: adk (ACI7YQ_12420).
* IMP <=> 1-(5'-Phosphoribosyl)-5-formamido-4-imidazolecarboxamide. IMP + H2O <=> 1-(5'-Phosphoribosyl)-5-formamido-4-imidazolecarboxamide (R01127, EC 3.5.4.10). Catalysed by phosphoribosylaminoimidazolecarboxamide formyltransferase / IMP cyclohydrolase: purH (ACI7YQ_18675).
* IMP <=> Xanthosine 5'-phosphate. IMP + NAD+ + H2O <=> Xanthosine 5'-phosphate + NADH + H+ (R01130, EC 1.1.1.205). Catalysed by IMP dehydrogenase: guaB (ACI7YQ_13060).
* Xanthosine <=> Xanthine. Xanthosine + Orthophosphate <=> Xanthine + alpha-D-Ribose 1-phosphate (R02297, EC 2.4.2.1). Catalysed by purine/pyrimidine-nucleoside phosphorylase: ACI7YQ_05140.
* L-Asparagine <=> L-Aspartate. L-Asparagine + H2O <=> L-Aspartate + Ammonia (R00485, EC 3.5.1.1). Catalysed by L-asparaginase: ansA (ACI7YQ_08725); L-asparaginase / beta-aspartyl-peptidase: ACI7YQ_07835.
* Sulfate <=> Adenylyl sulfate. ATP + Sulfate <=> Diphosphate + Adenylyl sulfate (R00529, EC 2.7.7.4). Catalysed by sulfate adenylyltransferase subunit 1: cysN (ACI7YQ_05840); sulfate adenylyltransferase subunit 2: cysD (ACI7YQ_05855).
* L-Asparagine <=> L-Aspartate. ATP + L-Aspartate + L-Glutamine + H2O <=> AMP + Diphosphate + L-Asparagine + L-Glutamate (R00578, EC 6.3.5.4). Catalysed by asparagine synthase (glutamine-hydrolysing): asnB (ACI7YQ_05815), asnB (ACI7YQ_13450).
* Ethanol <=> Acetaldehyde. Ethanol + NADP+ <=> Acetaldehyde + NADPH + H+ (R00746, EC 1.1.1.2). Catalysed by alcohol/geraniol dehydrogenase (NADP+): ACI7YQ_07035.
* Ethanol <=> Acetaldehyde. Ethanol + NAD+ <=> Acetaldehyde + NADH + H+ (R00754, EC 1.1.1.1). Catalysed by S-(hydroxymethyl)glutathione dehydrogenase / alcohol dehydrogenase: ACI7YQ_14835.
* 5-Phosphoribosylamine <=> 5-Phospho-alpha-D-ribose 1-diphosphate. 5-Phosphoribosylamine + Diphosphate + L-Glutamate <=> L-Glutamine + 5-Phospho-alpha-D-ribose 1-diphosphate + H2O (R01072, EC 2.4.2.14). Catalysed by amidophosphoribosyltransferase: purF (ACI7YQ_11905).
* L-Leucine <=> 4-Methyl-2-oxopentanoate. L-Leucine + H2O + NAD+ <=> 4-Methyl-2-oxopentanoate + Ammonia + NADH + H+ (R01088, EC 1.4.1.9). Catalysed by leucine dehydrogenase: ACI7YQ_05315.
* L-Leucine <=> 4-Methyl-2-oxopentanoate. L-Leucine + 2-Oxoglutarate <=> 4-Methyl-2-oxopentanoate + L-Glutamate (R01090, EC 2.6.1.42). Catalysed by branched-chain amino acid aminotransferase: ACI7YQ_01615.
* Butanoyl-CoA <=> Crotonoyl-CoA. Butanoyl-CoA + NAD+ <=> Crotonoyl-CoA + NADH + H+ (R01171, EC 1.3.1.44). Catalysed by enoyl-[acyl-carrier protein] reductase / trans-2-enoyl-CoA reductase (NAD+): fabV (ACI7YQ_16360).
* Butanoyl-CoA <=> Crotonoyl-CoA. Butanoyl-CoA + FAD <=> FADH2 + Crotonoyl-CoA (R01175, EC 1.3.8.7). Catalysed by acyl-CoA dehydrogenase: ACI7YQ_00665, ACI7YQ_10920.
* alpha-D-Glucose <=> beta-D-Glucose (R01602, EC 5.1.3.3). Catalysed by aldose 1-epimerase: ACI7YQ_01100.
* beta-D-Glucose <=> beta-D-Glucose 6-phosphate. ATP + beta-D-Glucose <=> ADP + beta-D-Glucose 6-phosphate (R01600, EC 2.7.1.2). Catalysed by glucokinase: ACI7YQ_11550.
* Apo-[acyl-carrier protein] <=> Acyl-carrier protein. CoA + Apo-[acyl-carrier protein] <=> Adenosine 3',5'-bisphosphate + Acyl-carrier protein (R01625, EC 2.7.8.7). Catalysed by holo-[acyl-carrier protein] synthase: acpS (ACI7YQ_03375).
* alpha-D-Glucose <=> alpha-D-Glucose 6-phosphate. ATP + alpha-D-Glucose <=> ADP + alpha-D-Glucose 6-phosphate (R01786, EC 2.7.1.2). Catalysed by glucokinase: ACI7YQ_11550.
* (S)-3-Hydroxybutanoyl-CoA <=> Acetoacetyl-CoA. (S)-3-Hydroxybutanoyl-CoA + NAD+ <=> Acetoacetyl-CoA + NADH + H+ (R01975, EC 1.1.1.35). Catalysed by 3-hydroxyacyl-CoA dehydrogenase / enoyl-CoA hydratase / 3-hydroxybutyryl-CoA epimerase: fadJ (ACI7YQ_05920); 3-hydroxyacyl-CoA dehydrogenase / enoyl-CoA hydratase / 3-hydroxybutyryl-CoA epimerase / enoyl-CoA isomerase: fadB (ACI7YQ_02550).
* N-Acetylornithine <=> N-Acetyl-L-glutamate 5-semialdehyde. N-Acetylornithine + 2-Oxoglutarate <=> N-Acetyl-L-glutamate 5-semialdehyde + L-Glutamate (R02283, EC 2.6.1.11). Catalysed by acetylornithine/N-succinyldiaminopimelate aminotransferase: ACI7YQ_01885.
* Prunasin <=> Mandelonitrile. Prunasin + H2O <=> Mandelonitrile + D-Glucose (R02558, EC 3.2.1.21). Catalysed by beta-glucosidase: ACI7YQ_18065, ACI7YQ_20045; beta-glucosidase: ACI7YQ_18075, ACI7YQ_19310.
* Long-chain acyl-CoA <=> Long-chain alcohol. Long-chain acyl-CoA + 2 NADPH + 2 H+ <=> Long-chain alcohol + 2 NADP+ + CoA (R10104, EC 1.2.1.84). Catalysed by alcohol-forming fatty acyl-CoA reductase: ACI7YQ_03400, ACI7YQ_17180.
* Long-chain alcohol <=> Wax ester. Long-chain acyl-CoA + Long-chain alcohol <=> CoA + Wax ester (R13459, EC 2.3.1.75). Catalysed by wax synthase / diacylglycerol O-acyltransferase: ACI7YQ_12140.
* Prunasin <=> Amygdalin. Prunasin + D-Glucose <=> Amygdalin + H2O (R02985, EC 3.2.1.21). Catalysed by beta-glucosidase: ACI7YQ_18065, ACI7YQ_20045; beta-glucosidase: ACI7YQ_18075, ACI7YQ_19310.
* (S)-3-Hydroxybutanoyl-CoA <=> Crotonoyl-CoA. (S)-3-Hydroxybutanoyl-CoA <=> Crotonoyl-CoA + H2O (R03026, EC 4.2.1.17). Catalysed by 3-hydroxyacyl-CoA dehydrogenase / enoyl-CoA hydratase / 3-hydroxybutyryl-CoA epimerase: fadJ; 3-hydroxyacyl-CoA dehydrogenase / enoyl-CoA hydratase / 3-hydroxybutyryl-CoA epimerase / enoyl-CoA isomerase: fadB.
* (S)-2-Methylbutanoyl-CoA <=> 2-Methylbut-2-enoyl-CoA. (S)-2-Methylbutanoyl-CoA + Acceptor <=> 2-Methylbut-2-enoyl-CoA + Reduced acceptor (R03172, EC 1.3.8.7). Catalysed by acyl-CoA dehydrogenase: ACI7YQ_00665, ACI7YQ_10920.
* Links (S)-2-Methylbutanoyl-CoA and CoA. (S)-2-Methylbutanoyl-CoA + Enzyme N6-(dihydrolipoyl)lysine <=> CoA + [Dihydrolipoyllysine-residue (2-methylpropanoyl)transferase] S-(2-methylbutanoyl)dihydrolipoyllysine (R03174, EC 2.3.1.168). Catalysed by 2-oxoisovalerate dehydrogenase E2 component (dihydrolipoyl transacylase): ACI7YQ_09605.
* 5-Phosphoribosylamine <=> 5'-Phosphoribosylglycinamide. ATP + 5-Phosphoribosylamine + Glycine <=> ADP + Orthophosphate + 5'-Phosphoribosylglycinamide (R04144, EC 6.3.4.13). Catalysed by phosphoribosylamine---glycine ligase: purD (ACI7YQ_18685).
* 5'-Phosphoribosylglycinamide <=> 5'-Phosphoribosyl-N-formylglycinamide. 10-Formyltetrahydrofolate + 5'-Phosphoribosylglycinamide <=> Tetrahydrofolate + 5'-Phosphoribosyl-N-formylglycinamide (R04325, EC 2.1.2.2). Catalysed by phosphoribosylglycinamide formyltransferase 1: purN (ACI7YQ_10330).
* 5'-Phosphoribosyl-N-formylglycinamide <=> 2-(Formamido)-N1-(5'-phosphoribosyl)acetamidine. ATP + 5'-Phosphoribosyl-N-formylglycinamide + L-Glutamine + H2O <=> ADP + Orthophosphate + 2-(Formamido)-N1-(5'-phosphoribosyl)acetamidine + L-Glutamate (R04463, EC 6.3.5.3). Catalysed by phosphoribosylformylglycinamidine synthase: purL (ACI7YQ_04635).
* 2-(Formamido)-N1-(5'-phosphoribosyl)acetamidine <=> Aminoimidazole ribotide. ATP + 2-(Formamido)-N1-(5'-phosphoribosyl)acetamidine <=> ADP + Orthophosphate + Aminoimidazole ribotide (R04208, EC 6.3.3.1). Catalysed by phosphoribosylformylglycinamidine cyclo-ligase: purM (ACI7YQ_10325).
* Aminoimidazole ribotide <=> 5-Carboxyamino-1-(5-phospho-D-ribosyl)imidazole. ATP + Aminoimidazole ribotide + HCO3- <=> ADP + Orthophosphate + 5-Carboxyamino-1-(5-phospho-D-ribosyl)imidazole (R07404, EC 6.3.4.18). Catalysed by 5-(carboxyamino)imidazole ribonucleotide synthase: ACI7YQ_02245.
* 5-Carboxyamino-1-(5-phospho-D-ribosyl)imidazole <=> 1-(5-Phospho-D-ribosyl)-5-amino-4-imidazolecarboxylate (R07405, EC 5.4.99.18). Catalysed by 5-(carboxyamino)imidazole ribonucleotide mutase: purE (ACI7YQ_02240).
* 1-(5-Phospho-D-ribosyl)-5-amino-4-imidazolecarboxylate <=> 1-(5'-Phosphoribosyl)-5-amino-4-(N-succinocarboxamide)-imidazole. ATP + 1-(5-Phospho-D-ribosyl)-5-amino-4-imidazolecarboxylate + L-Aspartate <=> ADP + Orthophosphate + 1-(5'-Phosphoribosyl)-5-amino-4-(N-succinocarboxamide)-imidazole (R04591, EC 6.3.2.6). Catalysed by phosphoribosylaminoimidazole-succinocarboxamide synthase: purC (ACI7YQ_10255).
* 1-(5'-Phosphoribosyl)-5-amino-4-(N-succinocarboxamide)-imidazole <=> 1-(5'-Phosphoribosyl)-5-amino-4-imidazolecarboxamide. 1-(5'-Phosphoribosyl)-5-amino-4-(N-succinocarboxamide)-imidazole <=> Fumarate + 1-(5'-Phosphoribosyl)-5-amino-4-imidazolecarboxamide (R04559, EC 4.3.2.2). Catalysed by adenylosuccinate lyase: purB (ACI7YQ_08635).
* 1-(5'-Phosphoribosyl)-5-amino-4-imidazolecarboxamide <=> 1-(5'-Phosphoribosyl)-5-formamido-4-imidazolecarboxamide. 10-Formyltetrahydrofolate + 1-(5'-Phosphoribosyl)-5-amino-4-imidazolecarboxamide <=> Tetrahydrofolate + 1-(5'-Phosphoribosyl)-5-formamido-4-imidazolecarboxamide (R04560, EC 2.1.2.3). Catalysed by phosphoribosylaminoimidazolecarboxamide formyltransferase / IMP cyclohydrolase: purH.
* (2S,3S)-3-Hydroxy-2-methylbutanoyl-CoA <=> 2-Methylacetoacetyl-CoA. (2S,3S)-3-Hydroxy-2-methylbutanoyl-CoA + NAD+ <=> 2-Methylacetoacetyl-CoA + NADH + H+ (R04203, EC 1.1.1.35). Catalysed by 3-hydroxyacyl-CoA dehydrogenase / enoyl-CoA hydratase / 3-hydroxybutyryl-CoA epimerase: fadJ; 3-hydroxyacyl-CoA dehydrogenase / enoyl-CoA hydratase / 3-hydroxybutyryl-CoA epimerase / enoyl-CoA isomerase: fadB.
* (2S,3S)-3-Hydroxy-2-methylbutanoyl-CoA <=> 2-Methylbut-2-enoyl-CoA. (2S,3S)-3-Hydroxy-2-methylbutanoyl-CoA <=> 2-Methylbut-2-enoyl-CoA + H2O (R04204, EC 4.2.1.17). Catalysed by 3-hydroxyacyl-CoA dehydrogenase / enoyl-CoA hydratase / 3-hydroxybutyryl-CoA epimerase: fadJ; 3-hydroxyacyl-CoA dehydrogenase / enoyl-CoA hydratase / 3-hydroxybutyryl-CoA epimerase / enoyl-CoA isomerase: fadB.
* 2-Octaprenyl-6-methoxy-1,4-benzoquinone <=> 2-Octaprenyl-3-methyl-6-methoxy-1,4-benzoquinone. 2-Octaprenyl-6-methoxy-1,4-benzoquinone + S-Adenosyl-L-methionine <=> 2-Octaprenyl-3-methyl-6-methoxy-1,4-benzoquinone + S-Adenosyl-L-homocysteine (R04990). Catalysed by demethylmenaquinone methyltransferase / 2-methoxy-6-polyprenyl-1,4-benzoquinol methylase: ubiE.
* 2-Octaprenyl-3-methyl-5-hydroxy-6-methoxy-1,4-benzoquinone <=> Ubiquinone-8. 2-Octaprenyl-3-methyl-5-hydroxy-6-methoxy-1,4-benzoquinone + S-Adenosyl-L-methionine <=> Ubiquinone-8 + S-Adenosyl-L-homocysteine (R05614, EC 2.1.1.64). Catalysed by 2-polyprenyl-6-hydroxyphenyl methylase / 3-demethylubiquinone-9 3-methyltransferase: ubiG.
* UDP-glucose <=> D-Glucose 1-phosphate. UTP + D-Glucose 1-phosphate <=> Diphosphate + UDP-glucose (R00289, EC 2.7.7.9). Catalysed by UTP--glucose-1-phosphate uridylyltransferase: galU (ACI7YQ_04420).
* D-Fructose <=> D-Fructose 6-phosphate. ATP + D-Fructose <=> ADP + D-Fructose 6-phosphate (R00760, EC 2.7.1.4). Catalysed by fructokinase: ACI7YQ_17725.
* (S)-3-Methyl-2-oxopentanoic acid + Enzyme N6-(lipoyl)lysine <=> [Dihydrolipoyllysine-residue (2-methylpropanoyl)transferase] S-(2-methylbutanoyl)dihydrolipoyllysine + CO2 (R04225, EC 1.2.4.4). Catalysed by 2-oxoisovalerate dehydrogenase E1 component subunit alpha: ACI7YQ_09595; 2-oxoisovalerate dehydrogenase E1 component subunit beta: ACI7YQ_09600.
* Enzyme N6-(dihydrolipoyl)lysine + NAD+ <=> Enzyme N6-(lipoyl)lysine + NADH + H+ (R07618, EC 1.8.1.4). Catalysed by dihydrolipoyl dehydrogenase: lpdA.

Other genes on the map
* glpE (ACI7YQ_00345): (GenBank) thiosulfate sulfurtransferase GlpE [K02439; EC 2.8.1.1]
* plsX (ACI7YQ_08075): (GenBank) phosphate acyltransferase PlsX [K03621; EC 2.3.1.274]
* ACI7YQ_17675: carbon-nitrogen hydrolase [K12251; EC 3.5.1.53]

This pathway is Biosynthesis of secondary metabolites - Alteromonas marina.
KEGG pathway amab01110

Modules complete in this genome
* Valine/isoleucine biosynthesis, pyruvate => valine / 2-oxobutanoate => isoleucine (M00019)
* Cysteine biosynthesis, serine => cysteine (M00021)
* Shikimate pathway, phosphoenolpyruvate + erythrose-4P => chorismate (M00022)
* Tryptophan biosynthesis, chorismate => tryptophan (M00023)
* Riboflavin biosynthesis, plants and bacteria, GTP => riboflavin/FMN/FAD (M00125)
* Histidine biosynthesis, PRPP => histidine (M00026)
* Glyoxylate cycle (M00012)
* Ubiquinone biosynthesis, prokaryotes, chorismate (+ polyprenyl-PP) => ubiquinol (M00117)
* Threonine biosynthesis, aspartate => homoserine => threonine (M00018)
* Heme biosynthesis, plants and bacteria, glutamate => heme (M00121)
* Leucine biosynthesis, 2-oxoisovalerate => 2-oxoisocaproate (M00432)
* Siroheme biosynthesis, glutamyl-tRNA => siroheme (M00846)
* dTDP-L-Rha biosynthesis, Glc-1P => dTDP-L-Rha (M00793)
